One subsystem of AGORA2 Lactobacillus reuteri lpuph, a genome-scale metabolic model of Lactobacillus reuteri lpuph, version 2.01: 10 reactions and 18 genes.
Reactions are grouped by the subsystem they have in other AGORA2 strains.

1. 2-dehydro-3-deoxy-6-phosphogalactonate aldolase, EC 4.1.2.21
   2-Dehydro-3-deoxy-D-galactonate 6-phosphate <-> Glyceraldehyde 3-phosphate + Pyruvate  (cytoplasm)
   Genes: ECQ_RS0101080 or WP_019252910.1

2. galactose-6-phosphate isomerase, EC 5.3.1.26
   6-Phospho-D-galactose <-> D-Tagatose 6-phosphate  (cytoplasm)
   Genes: ECQ_RS0110060 or WP_003666596.1

3. 3-Ketolactose galactohydrolase
   3-Ketolactose + H2O <-> 3-Keto-beta-D-galactose + beta D-glucose  (cytoplasm)
   Genes: WP_019253820.1 or ECQ_RS0107160 or WP_019253004.1 or WP_019253003.1

4. b-galactosidase, EC 3.2.1.23
   H2O + Lactose -> D-Galactose + D-glucose  (cytoplasm)
   Genes: ECQ_RS0101680 or WP_019253820.1 or WP_019253003.1 or ECQ_RS0107160 or WP_019253004.1 or ECQ_RS0101675 or WP_019253820.1 or WP_019253003.1 or ECQ_RS0107160 or WP_019253004.1

5. Galactokinase, EC 2.7.1.6
   ATP + D-Galactose -> ADP + D-galactopyranose 1-phosphate + H+  (cytoplasm)
   Genes: WP_029507429.1 or ECQ_RS0101445

6. Galactose-1-Phosphate Uridylyltransferase, EC 2.7.7.10, 2.7.7.64
   D-galactopyranose 1-phosphate + H+ + UTP <-> Diphosphate + UDP-D-galactose(2-)  (cytoplasm)
   Genes: WP_019252972.1 or ECQ_RS0101450

7. UDPglucose 4-Epimerase, EC 5.1.3.2
   UDPglucose <-> UDP-D-galactose(2-)  (cytoplasm)
   Genes: ECQ_RS0106055

8. UDPglucose-Hexose-1-Phosphate Uridylyltransferase, EC 2.7.7.12
   D-galactopyranose 1-phosphate + UDPglucose <-> D-Glucose 1-phosphate + UDP-D-galactose(2-)  (cytoplasm)

9. UTP-Glucose-1-Phosphate Uridylyltransferase, EC 2.7.7.9
   D-Glucose 1-phosphate + H+ + UTP <-> Diphosphate + UDPglucose  (cytoplasm)
   Genes: WP_003666398.1 or ECQ_RS0103710

10. 1,4-Lactone hydroxyacylhydrolase
   1,4-Lactone + H2O <-> 4-Hydroxyacid + H+  (cytoplasm)
   Genes: WP_003674660.1

Subsystem: Galactose metabolism